One subsystem of Lactobacillus plantarum strain SF15C (Tjmoutinho/Lactobacillus), a genome-scale metabolic model of Lactiplantibacillus plantarum: 8 reactions and 13 genes.
The model file names no subsystems; reactions are grouped by the subsystem or pathway that their identifiers have in BiGG, VMH, KEGG or MetaCyc, so a group may be only a fragment of its pathway.

1. ATP:alpha-D-glucose-1-phosphate adenylyltransferase, EC 2.7.7.27
   ATP + Glucose-1-phosphate <-> PPi + ADPglucose  (cytosol)
   Genes: 1590_._595_._peg_._2927 and 1590_._595_._peg_._2928

2. alpha,alpha-Trehalose:orthophosphate beta-D-glucosyltransferase, EC 2.4.1.64
   Phosphate + TRHL <-> D-Glucose + beta-D-Glucose 1-phosphate  (cytosol)
   Genes: (1590_._595_._peg_._2824 or 1590_._595_._peg_._3067 or 1590_._595_._peg_._598) and 1590_._595_._peg_._2824

3. Maltose:phosphate 1-beta-D-glucosyltransferase, EC 2.4.1.8
   Phosphate + Maltose <-> D-Glucose + beta-D-Glucose 1-phosphate  (cytosol)
   Genes: (1590_._595_._peg_._2824 or 1590_._595_._peg_._3067 or 1590_._595_._peg_._598) and 1590_._595_._peg_._2824

4. alpha,alpha-Trehalose-6-phosphate phosphoglucohydrolase, EC 3.2.1.122, 3.2.1.93
   H2O + Trehalose 6-phosphate <-> D-Glucose + D-glucose-6-phosphate  (cytosol)
   Genes: 1590_._595_._peg_._9

5. Maltodextrin glucosidase (maltotriose), EC 2.4.1.8, 3.2.1.20
   H2O + Amylotriose <-> D-Glucose + Maltose  (cytosol)
   Genes: 1590_._595_._peg_._3060 or 1590_._595_._peg_._3075 or 1590_._595_._peg_._3078

6. maltose glucohydrolase, EC 3.2.1.20
   H2O + Maltose -> 2 D-Glucose  (cytosol)
   Genes: (1590_._595_._peg_._3060 or 1590_._595_._peg_._3075 or 1590_._595_._peg_._3078) or 1590_._595_._peg_._2827

7. beta-D-Glucose 1-phosphate 1,6-phosphomutase, EC 5.4.2.6
   beta-D-Glucose 1-phosphate <-> beta-D-Glucose 6-phosphate  (cytosol)
   Genes: (1590_._595_._peg_._2934 or 1590_._595_._peg_._2962) or (1590_._595_._peg_._2934 or 1590_._595_._peg_._2962)

8. 3-phospho-D-glyceroyl-phosphate:alpha-D-glucose-1-phosphate 6-phosphotransferase, EC 2.7.1.106
   H+ + Glucose-1-phosphate + 1,3-Bisphospho-D-glycerate <-> 3-Phosphoglycerate + alpha-D-glucose-1,6-biphosphate  (cytosol)
   Genes: 1590_._595_._peg_._678

Subsystem: Starch and sucrose metabolism